Alanine and Aspartate Metabolism in Fulvimarina pelagi HTCC2506
Subsystem of EMBL GEMs Fulvimarina pelagi HTCC2506, a genome-scale metabolic model of Fulvimarina pelagi HTCC2506. It holds 7 reactions and 11 genes.
The model file names no subsystems; reactions are grouped by the subsystem or pathway that their identifiers have in BiGG, VMH, KEGG or MetaCyc, so a group may be only a fragment of its pathway.

reaction | equation | compartment | EC | gene rule | PMID
Alanine racemase | L-Alanine ⇌ D-Alanine | cytosol | 5.1.1.1 | WP_007066676.1 | -
D-Amino acid dehydrogenase | D-Alanine + FAD + H2O → FADH2 + Ammonium + Pyruvate | cytosol | 1.4.99.1 | WP_007066914.1 or WP_007067906.1 | -
L-alanine transaminase | 2-Oxoglutarate + L-Alanine ⇌ L-Glutamate + Pyruvate | cytosol | 2.6.1.2 | WP_007065820.1 or WP_007067726.1 | -
Aspartate transaminase | 2-Oxoglutarate + L-Aspartate ⇌ L-Glutamate + Oxaloacetate | cytosol | 2.6.1.1 | WP_007066322.1 or WP_007066543.1 or WP_007067087.1 or WP_007067726.1 | -
E L-alanine-alpha-keto acid aminotransferase | L-Alanine + Oxaloacetate ⇌ L-Aspartate + Pyruvate | cytosol | 2.6.1.12 | WP_007066472.1 | -
Asparagine synthase (glutamine-hydrolysing) | L-Aspartate + ATP + L-Glutamine + H2O → AMP + L-Asparagine + L-Glutamate + H+ + Diphosphate | cytosol | 6.3.5.4 | WP_007067073.1 | -
L-aspartate oxidase | L-Aspartate + H2O + O2 → Hydrogen peroxide + Ammonium + Oxaloacetate | cytosol | 1.4.3.2 | WP_081448382.1 | -

Genes: WP_007066676.1, WP_007065820.1, WP_007067726.1, WP_007067073.1, WP_081448382.1, WP_007066322.1, WP_007066543.1, WP_007067087.1, WP_007066472.1, WP_007066914.1, WP_007067906.1